Folate Metabolism in an organism or community that the file does not name
Subsystem of LLm2 (Chrats-Melkonian/mi_cheese), a genome-scale metabolic model of an organism or community that the file does not name. It holds 11 reactions and 7 genes.
The model file names no subsystems; reactions are grouped by the subsystem or pathway that their identifiers have in BiGG, VMH, KEGG or MetaCyc, so a group may be only a fragment of its pathway.

1. Glycolaldehyde dehydrogenase (GCALDD), EC 1.2.1.21
   Glycolaldehyde + H2O + NAD+ => Glycolate + 2 H+ + NADH  (cytosol)

2. Glycine Cleavage System (GLYCL), EC 2.1.2.10
   Glycine + NAD+ + 5,6,7,8-Tetrahydrofolate => CO2 + 5,10-Methylenetetrahydrofolate + NADH + Ammonium  (cytosol)
   Genes: CHCC6086_ID_24_3

3. Methylenetetrahydrofolate dehydrogenase (NADP) (MTHFD), EC 1.5.1.5
   5,10-Methylenetetrahydrofolate + NADP+ <=> 5,10-Methenyltetrahydrofolate + NADPH  (cytosol)
   Genes: CHCC6086_ID_12_45

4. Methenyltetrahydrofolate cyclohydrolase (MTHFC), EC 3.5.4.9
   H2O + 5,10-Methenyltetrahydrofolate <=> 10-Formyltetrahydrofolate + H+  (cytosol)
   Genes: CHCC6086_ID_12_45 or CHCC6086_ID_3_85

5. Tetrahydrofolate aminomethyltransferase (THFAT), EC 2.1.2.10
   H2O + 5,10-Methenyltetrahydrofolate => 5-Formyltetrahydrofolate + H+  (cytosol)
   Genes: CHCC6086_ID_6_167

6. 5 formethyltetrahydrofolate cyclo ligase (FTHFCL), EC 6.3.3.2
   5-Formyltetrahydrofolate + ATP => ADP + 5,10-Methenyltetrahydrofolate + Phosphate  (cytosol)
   Genes: CHCC6086_ID_2_169

7. 5,10-methylenetetrahydrofolate reductase (NADH) (MTHFR2), EC 1.5.1.20
   2 H+ + 5,10-Methylenetetrahydrofolate + NADH => 5-Methyltetrahydrofolate + NAD+  (cytosol)
   Genes: CHCC6086_ID_11_248

8. 5,10-methylenetetrahydrofolate reductase (NADH) (MTHFR2_1), EC 1.5.1.20
   H+ + 5,10-Methylenetetrahydrofolate + NADH => 5-Methyltetrahydrofolate + NAD+  (cytosol)
   Genes: CHCC6086_ID_11_248

9. 5 10 methylenetetrahydrofolatereductase  NADPH (MTHFR3), EC 1.5.1.20
   2 H+ + 5,10-Methylenetetrahydrofolate + NADPH => 5-Methyltetrahydrofolate + NADP+  (cytosol)
   Genes: CHCC6086_ID_11_248

10. Dihydrofolate reductase (DHFOR2)
   7,8-Dihydrofolate + NADP+ <=> NADPH + Folate  (cytosol)
   Genes: CHCC6086_ID_11_98

11. Folate reductase (FOLR2), EC 1.5.1.3
   NADPH + Folate => 7,8-Dihydrofolate + NADP+  (cytosol)
   Genes: CHCC6086_ID_11_98

Genes: CHCC6086_ID_11_98, CHCC6086_ID_2_169, CHCC6086_ID_24_3, CHCC6086_ID_12_45, CHCC6086_ID_3_85, CHCC6086_ID_11_248, CHCC6086_ID_6_167